Organism: Bos taurus
Category: Metabolic
Propagated by homology from PW037746

Summary:
A triglyceride (TG, triacylglycerol, TAG, or triacylglyceride) is an ester derived from glycerol and three fatty acids. Triglycerides are the main constituents of body fat in humans and other animals, as well as vegetable fat. They are also present in the blood to enable the bidirectional transference of adipose fat and blood glucose from the liver, and are a major component of human skin oils. (Wikipedia) De novo biosynthesis of triglycerides is also known as the phosphatidic acid pathway, and it is mainly associated with the liver and adipose tissue. All membrane-localized enzymes are coloured dark green in the image. First, dihydroxyacetone phosphate (or glycerone phosphate) from glycolysis is used by the cytosolic enzyme glycerol-3-phosphate dehydrogenase [NAD(+)] to synthesize sn-glycerol 3-phosphate. Second, the mitochondrial outer membrane enzyme glycerol-3-phosphate acyltransferase esterifies an acyl-group to the sn-1 position of sn-glycerol 3-phosphate to form 1-acyl-sn-glycerol 3-phosphate (lysophosphatidic acid or LPA). The next three steps are localized to the endoplasmic reticulum membrane. The enzyme 1-acyl-sn-glycerol-3-phosphate acyltransferase converts LPA into phosphatidic acid (1,2-diacyl-sn-glycerol 3-phosphate) by esterifying an acyl-group to the sn-2 position of the glycerol backbone. Next, magnesium-dependent phosphatidate phosphatase catalyzes the conversion of phosphatidic acid into diacylglycerol. Last, the enzyme diacylglycerol O-acyltransferase synthesizes triacylglycerol from diacylglycerol and a fatty acyl-CoA.

Proteins:
Glycerol-3-phosphate dehydrogenase [NAD(+)], cytoplasmic (GPD1, Q5EA88)

Metabolites:
Coenzyme A; DG(22:1(13Z)/18:2(9Z,12Z)/0:0); Dihomo-γ-Linolenoyl-CoA; Dihydroxyacetone phosphate; Erucoyl-CoA; Glycerol 3-phosphate; Hydrogen Ion; Linoleoyl-CoA; LysoPA(22:1(13Z)/0:0); NAD; NADH; PA(22:1(13Z)/18:2(9Z,12Z)); Phosphate; TG(22:1(13Z)/18:2(9Z,12Z)/20:3(8Z,11Z,14Z)); Water

Reactions among these elements:
1. Dihydroxyacetone phosphate + NADH => Glycerol 3-phosphate + NAD; enzyme: Glycerol-3-phosphate dehydrogenase [NAD(+)], cytoplasmic (GPD1)
2. Erucoyl-CoA + Glycerol 3-phosphate => Coenzyme A + LysoPA(22:1(13Z)/0:0); enzyme: Glycerol-3-phosphate acyltransferase (GNPAT)
3. LysoPA(22:1(13Z)/0:0) + Linoleoyl-CoA => Coenzyme A + PA(22:1(13Z)/18:2(9Z,12Z)); enzyme: 1-Acyl-sn-glycerol-3-phosphate acyltransferase
4. PA(22:1(13Z)/18:2(9Z,12Z)) + Water => DG(22:1(13Z)/18:2(9Z,12Z)/0:0) + Phosphate; enzyme: Phosphatidate phosphatase
5. DG(22:1(13Z)/18:2(9Z,12Z)/0:0) + Dihomo-γ-Linolenoyl-CoA => TG(22:1(13Z)/18:2(9Z,12Z)/20:3(8Z,11Z,14Z)) + Coenzyme A; enzyme: Diacylglycerol O-acyltransferase

Pathway: De Novo Triacylglycerol Biosynthesis TG(22:1(13Z)/18:2(9Z,12Z)/20:3(8Z,11Z,14Z)) (PW163396)